One subsystem of AGORA2 Sarcina nov ERR1022371, a genome-scale metabolic model of Sarcina nov ERR1022371, version 2.01: 150 reactions and 112 genes.

- ATP + H2O → ADP + H+ + phosphate in the cytosol. Demand for ATP, Cytosolic, no gene assigned.
- → DNA replication in the cytosol. DNA replication, encoded by ERR1022371.contigs.RAST.CDS.624 and ERR1022371.contigs.RAST.CDS.3620 and unknown gene and ERR1022371.contigs.RAST.CDS.3577 and ERR1022371.contigs.RAST.CDS.855 and ERR1022371.contigs.RAST.CDS.3362 and ERR1022371.contigs.RAST.CDS.854 and ERR1022371.contigs.RAST.CDS.601 and ERR1022371.contigs.RAST.CDS.849 and ERR1022371.contigs.RAST.CDS.850 and ERR1022371.contigs.RAST.CDS.3363 and ERR1022371.contigs.RAST.CDS.1120 and ERR1022371.contigs.RAST.CDS.625 and ERR1022371.contigs.RAST.CDS.2999 and (ERR1022371.contigs.RAST.CDS.1220 or ERR1022371.contigs.RAST.CDS.1909 or ERR1022371.contigs.RAST.CDS.143 or ERR1022371.contigs.RAST.CDS.1894) and ERR1022371.contigs.RAST.CDS.3606 and unknown gene and ERR1022371.contigs.RAST.CDS.2861 and ERR1022371.contigs.RAST.CDS.290 and ERR1022371.contigs.RAST.CDS.289 and (ERR1022371.contigs.RAST.CDS.2319 or ERR1022371.contigs.RAST.CDS.2317 or ERR1022371.contigs.RAST.CDS.2313 or ERR1022371.contigs.RAST.CDS.2315) and ERR1022371.contigs.RAST.CDS.3036 and unknown gene.
- → Protein biosynthesis in the cytosol. Protein biosynthesis, encoded by unknown gene and ERR1022371.contigs.RAST.CDS.1948 and ERR1022371.contigs.RAST.CDS.3588 and ERR1022371.contigs.RAST.CDS.1908 and ERR1022371.contigs.RAST.CDS.564 and ERR1022371.contigs.RAST.CDS.1441 and unknown gene and ERR1022371.contigs.RAST.CDS.1632 and ERR1022371.contigs.RAST.CDS.129 and (ERR1022371.contigs.RAST.CDS.1428 or ERR1022371.contigs.RAST.CDS.3447) and ERR1022371.contigs.RAST.CDS.577 and ERR1022371.contigs.RAST.CDS.3579 and ERR1022371.contigs.RAST.CDS.579 and ERR1022371.contigs.RAST.CDS.1873 and ERR1022371.contigs.RAST.CDS.118 and ERR1022371.contigs.RAST.CDS.580 and ERR1022371.contigs.RAST.CDS.1098 and ERR1022371.contigs.RAST.CDS.3614 and ERR1022371.contigs.RAST.CDS.3600 and ERR1022371.contigs.RAST.CDS.573 and ERR1022371.contigs.RAST.CDS.378 and ERR1022371.contigs.RAST.CDS.575 and ERR1022371.contigs.RAST.CDS.2868 and ERR1022371.contigs.RAST.CDS.555 and ERR1022371.contigs.RAST.CDS.2641 and ERR1022371.contigs.RAST.CDS.1950 and ERR1022371.contigs.RAST.CDS.566 and ERR1022371.contigs.RAST.CDS.578 and ERR1022371.contigs.RAST.CDS.2875 and ERR1022371.contigs.RAST.CDS.551 and (ERR1022371.contigs.RAST.CDS.1917 or ERR1022371.contigs.RAST.CDS.642) and ERR1022371.contigs.RAST.CDS.545 and ERR1022371.contigs.RAST.CDS.576 and ERR1022371.contigs.RAST.CDS.3610 and unknown gene and ERR1022371.contigs.RAST.CDS.569 and ERR1022371.contigs.RAST.CDS.571 and ERR1022371.contigs.RAST.CDS.2689 and ERR1022371.contigs.RAST.CDS.3020 and ERR1022371.contigs.RAST.CDS.124 and unknown gene and ERR1022371.contigs.RAST.CDS.123 and ERR1022371.contigs.RAST.CDS.128 and ERR1022371.contigs.RAST.CDS.562 and ERR1022371.contigs.RAST.CDS.554 and unknown gene and ERR1022371.contigs.RAST.CDS.1136 and unknown gene and ERR1022371.contigs.RAST.CDS.3622 and ERR1022371.contigs.RAST.CDS.563 and ERR1022371.contigs.RAST.CDS.570 and ERR1022371.contigs.RAST.CDS.232 and ERR1022371.contigs.RAST.CDS.2640 and ERR1022371.contigs.RAST.CDS.122 and ERR1022371.contigs.RAST.CDS.2404 and ERR1022371.contigs.RAST.CDS.1910 and ERR1022371.contigs.RAST.CDS.556 and ERR1022371.contigs.RAST.CDS.568 and ERR1022371.contigs.RAST.CDS.233 and ERR1022371.contigs.RAST.CDS.546 and ERR1022371.contigs.RAST.CDS.565 and (ERR1022371.contigs.RAST.CDS.553 or ERR1022371.contigs.RAST.CDS.1430) and ERR1022371.contigs.RAST.CDS.856 and ERR1022371.contigs.RAST.CDS.574 and ERR1022371.contigs.RAST.CDS.1913 and (ERR1022371.contigs.RAST.CDS.1091 or ERR1022371.contigs.RAST.CDS.1309) and ERR1022371.contigs.RAST.CDS.582 and ERR1022371.contigs.RAST.CDS.3000 and ERR1022371.contigs.RAST.CDS.2814 and ERR1022371.contigs.RAST.CDS.1874 and ERR1022371.contigs.RAST.CDS.2841 and ERR1022371.contigs.RAST.CDS.567 and ERR1022371.contigs.RAST.CDS.2763 and ERR1022371.contigs.RAST.CDS.581 and ERR1022371.contigs.RAST.CDS.572 and ERR1022371.contigs.RAST.CDS.1108 and (ERR1022371.contigs.RAST.CDS.2825 or ERR1022371.contigs.RAST.CDS.2824).
- → RNA transcription in the cytosol. RNA transcription, encoded by ERR1022371.contigs.RAST.CDS.125 and unknown genes and ERR1022371.contigs.RAST.CDS.2774 and ERR1022371.contigs.RAST.CDS.857 and ERR1022371.contigs.RAST.CDS.2412 and unknown gene and ERR1022371.contigs.RAST.CDS.552 and ERR1022371.contigs.RAST.CDS.3603 and ERR1022371.contigs.RAST.CDS.3613 and unknown gene and (ERR1022371.contigs.RAST.CDS.3037 or ERR1022371.contigs.RAST.CDS.352) and ERR1022371.contigs.RAST.CDS.126.
Boundary reactions, cytosol, leaves the system: 4-Hydroxy-benzyl alcohol; 5-deoxyribose; Hydroquinone.
Boundary reactions, cytosol, both ways: 4,5-dihydroxy-2,3-pentanedione; Produced biomass; Peptidoglycan polymer (n-1 subunits).
Boundary reactions, extracellular space, both ways: 1,5-Diaminopentane; meso-2,6-Diaminoheptanedioate; L-cysteate(1-); Acetate; Acetaldehyde; N-acetyl-D-glucosamine; Adenosine; Adenosylcobalamin; D-alanine; L-alanine; L-alanyl-L-aspartate; L-alanyl-L-glutamine; L-alanyl-L-glutamate; L-alanylglycine; L-alanyl-L-histidine; L-alanyl-L-leucine; L-alanyl-L-threonine; Allantoin; L-arabinose; Arabinotriose; Arbutin; L-arginine; (R)-3-hydroxybutyrate; Biotin; butanesulfonate; benzoate; Benzamide; calcium(2+); Cob(I)alamin; Cob(II)alamin; Cadmium; cellobiose; L-cysteinylglycine; Chloride; Carbon dioxide; Co2+; chromate; cytosine; Cu2+; Cytidine; 2-deoxyadenosine; Deoxycytidine; Deoxyguanosine; Deoxyinosine; 2-deoxy-D-ribose; Deoxyuridine; ethanesulfonate; Ethanol; Fe2+; Fe3+; Ferrichrome; Folate; Formate; D-Fructose; galactitol; D-Glucosamine; D-glucose; L-glutamine; L-glutamate; Glycyl-L-asparagine; Glycyl-L-aspartate; glycine betaine; Glycerol 3-phosphate; Gly-Cys; Glycyl-L-glutamine; Glycyl-L-glutamate; Glycylleucine; Glycyl-L-methionine; Glycylphenylalanine; Glycylproline; Glycyl-L-tyrosine; proton; Hydrogen; Water; hexanesulfonate; Hg2+; Hypoxanthine; L-isoleucine; Inosine; Isethionic acid; potassium; D-lactate; L-leucine; L-lysine; Maltose; Maltohexaose; maltotriose; D-Mannose; mannotriose (beta-1,4); Melibiose; D-Methionine; L-methionine; L-methionyl-L-alanine; L-methionine-R-sulfoxide; L-Methionine Sulfoxide; magnesium; Mn2+; D-Mannitol; Molybdate; 3-(n-Morpholino)Propanesulfonic Acid; Menaquinone 7; methanesulfonate; Sodium; Ammonium; NMN; Nitrite; Nitrate; O2; octadecanoate (n-C18:0); Ornithine; Lead; L-phenylalanine; Protoheme; hydrogenphosphate; L-proline; Putrescine; D-ribose; Riboflavin; Salicin; D-glucitol; L-serine; Siroheme; sulfate; Spermidine; Stachyose; Succinate; Sucrose; sulfoacetate; Taurine; Thiamin; Thymidine; Trehalose; L-tryptophan; L-tyrosine; uracil; Urea; Uridine; L-valine; aldehydo-D-xylose; Zinc.

Genes: ERR1022371.contigs.RAST.CDS.624, ERR1022371.contigs.RAST.CDS.3620, ERR1022371.contigs.RAST.CDS.3577, ERR1022371.contigs.RAST.CDS.855, ERR1022371.contigs.RAST.CDS.3362, ERR1022371.contigs.RAST.CDS.854, ERR1022371.contigs.RAST.CDS.601, ERR1022371.contigs.RAST.CDS.849, ERR1022371.contigs.RAST.CDS.850, ERR1022371.contigs.RAST.CDS.3363, ERR1022371.contigs.RAST.CDS.1120, ERR1022371.contigs.RAST.CDS.625, ERR1022371.contigs.RAST.CDS.2999, ERR1022371.contigs.RAST.CDS.1220, ERR1022371.contigs.RAST.CDS.1909, ERR1022371.contigs.RAST.CDS.143, ERR1022371.contigs.RAST.CDS.1894, ERR1022371.contigs.RAST.CDS.3606, ERR1022371.contigs.RAST.CDS.2861, ERR1022371.contigs.RAST.CDS.290, ERR1022371.contigs.RAST.CDS.289, ERR1022371.contigs.RAST.CDS.2319, ERR1022371.contigs.RAST.CDS.2317, ERR1022371.contigs.RAST.CDS.2313, ERR1022371.contigs.RAST.CDS.2315, ERR1022371.contigs.RAST.CDS.3036, ERR1022371.contigs.RAST.CDS.1948, ERR1022371.contigs.RAST.CDS.3588, ERR1022371.contigs.RAST.CDS.1908, ERR1022371.contigs.RAST.CDS.564, ERR1022371.contigs.RAST.CDS.1441, ERR1022371.contigs.RAST.CDS.1632, ERR1022371.contigs.RAST.CDS.129, ERR1022371.contigs.RAST.CDS.1428, ERR1022371.contigs.RAST.CDS.3447, ERR1022371.contigs.RAST.CDS.577, ERR1022371.contigs.RAST.CDS.3579, ERR1022371.contigs.RAST.CDS.579, ERR1022371.contigs.RAST.CDS.1873, ERR1022371.contigs.RAST.CDS.118, ERR1022371.contigs.RAST.CDS.580, ERR1022371.contigs.RAST.CDS.1098, ERR1022371.contigs.RAST.CDS.3614, ERR1022371.contigs.RAST.CDS.3600, ERR1022371.contigs.RAST.CDS.573, ERR1022371.contigs.RAST.CDS.378, ERR1022371.contigs.RAST.CDS.575, ERR1022371.contigs.RAST.CDS.2868, ERR1022371.contigs.RAST.CDS.555, ERR1022371.contigs.RAST.CDS.2641, ERR1022371.contigs.RAST.CDS.1950, ERR1022371.contigs.RAST.CDS.566, ERR1022371.contigs.RAST.CDS.578, ERR1022371.contigs.RAST.CDS.2875, ERR1022371.contigs.RAST.CDS.551, ERR1022371.contigs.RAST.CDS.1917, ERR1022371.contigs.RAST.CDS.642, ERR1022371.contigs.RAST.CDS.545, ERR1022371.contigs.RAST.CDS.576, ERR1022371.contigs.RAST.CDS.3610, ERR1022371.contigs.RAST.CDS.569, ERR1022371.contigs.RAST.CDS.571, ERR1022371.contigs.RAST.CDS.2689, ERR1022371.contigs.RAST.CDS.3020, ERR1022371.contigs.RAST.CDS.124, ERR1022371.contigs.RAST.CDS.123, ERR1022371.contigs.RAST.CDS.128, ERR1022371.contigs.RAST.CDS.562, ERR1022371.contigs.RAST.CDS.554, ERR1022371.contigs.RAST.CDS.1136, ERR1022371.contigs.RAST.CDS.3622, ERR1022371.contigs.RAST.CDS.563, ERR1022371.contigs.RAST.CDS.570, ERR1022371.contigs.RAST.CDS.232, ERR1022371.contigs.RAST.CDS.2640, ERR1022371.contigs.RAST.CDS.122, ERR1022371.contigs.RAST.CDS.2404, ERR1022371.contigs.RAST.CDS.1910, ERR1022371.contigs.RAST.CDS.556, ERR1022371.contigs.RAST.CDS.568, ERR1022371.contigs.RAST.CDS.233, ERR1022371.contigs.RAST.CDS.546, ERR1022371.contigs.RAST.CDS.565, ERR1022371.contigs.RAST.CDS.553, ERR1022371.contigs.RAST.CDS.1430, ERR1022371.contigs.RAST.CDS.856, ERR1022371.contigs.RAST.CDS.574, ERR1022371.contigs.RAST.CDS.1913, ERR1022371.contigs.RAST.CDS.1091, ERR1022371.contigs.RAST.CDS.1309, ERR1022371.contigs.RAST.CDS.582, ERR1022371.contigs.RAST.CDS.3000, ERR1022371.contigs.RAST.CDS.2814, ERR1022371.contigs.RAST.CDS.1874, ERR1022371.contigs.RAST.CDS.2841, ERR1022371.contigs.RAST.CDS.567, ERR1022371.contigs.RAST.CDS.2763, ERR1022371.contigs.RAST.CDS.581, ERR1022371.contigs.RAST.CDS.572, ERR1022371.contigs.RAST.CDS.1108, ERR1022371.contigs.RAST.CDS.2825, ERR1022371.contigs.RAST.CDS.2824, ERR1022371.contigs.RAST.CDS.125, ERR1022371.contigs.RAST.CDS.2774, ERR1022371.contigs.RAST.CDS.857, ERR1022371.contigs.RAST.CDS.2412, ERR1022371.contigs.RAST.CDS.552, ERR1022371.contigs.RAST.CDS.3603, ERR1022371.contigs.RAST.CDS.3613, ERR1022371.contigs.RAST.CDS.3037, ERR1022371.contigs.RAST.CDS.352, ERR1022371.contigs.RAST.CDS.126

Subsystem: Exchange/demand reaction